One subsystem of reduced_model_WT_P2_Bio141_with_exchange_reactions (LewisLabUCSD/iCHO3K), a genome-scale metabolic model of an organism or community that the file does not name: 10 reactions and 30 genes.

- h2o + NAD+ + glyoxylate => 2 H+ + NADH + oxalate in the cytosol. glyoxylate oxidase, encoded by Ldha or Ldhb or Uevld or LOC100751672.
- glyoxylate + H+ + NADPH => NADP+ + glycolate c2h3o3 in the mitochondrion. Glycolate dehydrogenase (NADP), mitochondrial (EC 1.1.1.79), no gene assigned.
- H+ + hydroxypyruvate => co2 + glycolaldehyde in the mitochondrion. hydroxypyruvate decarboxylase, mitochondria (EC 4.1.1.40), no gene assigned.
- h2o + NAD+ + glycolaldehyde => 2 H+ + NADH + glycolate c2h3o3 in the mitochondrion. Glycolaldehyde dehydrogenase, mitochondrial (EC 1.2.1.21), encoded by Aldh7a1 or Aldh1b1 or Aldh2 or Aldh4a1 or Aldh5a1 or Aldh6a1.
- H+ + NADH + hydroxypyruvate => NAD+ + (s)-glycerate in the cytosol. hydroxypyruvate reductase (NADH), encoded by Grhpr or Ldhb or Ldha or LOC100770821.
- H+ + NADH + hydroxypyruvate => NAD+ + d-glycerate in the cytosol. hydroxypyruvate reductase (NADH) (EC 1.1.1.26, 1.1.1.29, 1.1.1.81), encoded by Grhpr or Ldhb or Ldha or LOC100770821.
- atp c10h12n5o13p3 + d-glycerate => H+ + adp c10h12n5o10p2 + d-glycerate 2-phosphate in the cytosol. glycerate kinase (EC 2.7.1.165, 2.7.1.31), encoded by Glyctk.
- atp c10h12n5o13p3 + d-xylulose => H+ + adp c10h12n5o10p2 + d-xylulose 1-phosphate in the cytosol. ketohexokinase (D-xylulose), encoded by Khk.
- d-xylulose 1-phosphate <=> dihydroxyacetone phosphate + glycolaldehyde in the cytosol. D-Fructose 1-phosphate D-glyceraldehyde-3-phosphate-lyase (EC 4.1.2.19), encoded by Aldoa or Aldoc or Aldob or LOC100753853.
- h2o + NAD+ + glycolaldehyde => 2 H+ + NADH + glycolate c2h3o3 in the cytosol. Glycolaldehyde dehydrogenase (EC 1.2.1.21), encoded by Aldh1a3 or LOC100755596 or LOC100761706 or LOC100768654 or LOC100757658 or LOC100757371 or LOC100768367 or Aldh7a1 or Aldh9a1 or Aldh3b2 or Aldh1a2 or LOC100756470 or Aldh8a1.

Genes: Aldoa, Aldoc, Aldob, LOC100753853, Aldh1a3, LOC100755596, LOC100761706, LOC100768654, LOC100757658, LOC100757371, LOC100768367, Aldh7a1, Aldh9a1, Aldh3b2, Aldh1a2, LOC100756470, Aldh8a1, Aldh1b1, Aldh2, Aldh4a1, Aldh5a1, Aldh6a1, Ldha, Ldhb, Uevld, LOC100751672, Glyctk, Grhpr, LOC100770821, Khk

Subsystem: GLYOXYLATE AND DICARBOXYLATE METABOLISM